# Porphyrin metabolism - Limnohabitans sp. TEGF004
KEGG pathway limt00860
Organism: Limnohabitans sp. TEGF004 (Prokaryotes > Bacteria > Betaproteobacteria > Limnohabitans)
Derived from the reference map by orthology, which does not show that the pathway is active here.
Only part of this genome's gene assignments is listed here.
Class: Metabolism > Metabolism of cofactors and vitamins

Porphyrins are a group of chemical compounds with the backbone ring structure consisting of four linked pyrrole units. Metal complexes of porphyrins, as well as those of corrinoids with the one-carbon shorter ring structure, play important biological roles. They include iron-containing heme, magnesium-containing chlorophyll, nickel-containing coenzyme F430 and cobalt-containing cobamide (such as vitamin B12 coenzyme) as shown in this map.

Heme biosynthesis, plants and bacteria, glutamate => heme (module M00121, complete in this genome):
(1) L-Glutamate => L-Glutamyl-tRNA(Glu). tRNA(Glu) + L-Glutamate + ATP <=> L-Glutamyl-tRNA(Glu) + Diphosphate + AMP (R05578, EC 6.1.1.17). Catalysed by glutamyl-tRNA synthetase: gltX (LTEGF4_06350).
(2) L-Glutamyl-tRNA(Glu) => (S)-4-Amino-5-oxopentanoate. L-Glutamyl-tRNA(Glu) + NADPH + H+ <=> (S)-4-Amino-5-oxopentanoate + tRNA(Glu) + NADP+ (R04109, EC 1.2.1.70). Catalysed by glutamyl-tRNA reductase: hemA (LTEGF4_21860).
(3) (S)-4-Amino-5-oxopentanoate => 5-Aminolevulinate. Reaction R02272.
(4) 5-Aminolevulinate => Porphobilinogen. 2 5-Aminolevulinate <=> Porphobilinogen + 2 H2O (R00036, EC 4.2.1.24). Catalysed by porphobilinogen synthase: hemB (LTEGF4_01210).
(5) Porphobilinogen => Hydroxymethylbilane. 4 Porphobilinogen + H2O <=> Hydroxymethylbilane + 4 Ammonia (R00084, EC 2.5.1.61). Catalysed by hydroxymethylbilane synthase: hemC (LTEGF4_20290).
(6) Hydroxymethylbilane => Uroporphyrinogen III. Reaction R03165.
(7) Uroporphyrinogen III => Coproporphyrinogen III. Uroporphyrinogen III <=> Coproporphyrinogen III + 4 CO2 (R03197, EC 4.1.1.37). Catalysed by uroporphyrinogen decarboxylase: hemE (LTEGF4_23360).
(8) Coproporphyrinogen III => Protoporphyrinogen IX. Coproporphyrinogen III + Oxygen <=> Protoporphyrinogen IX + 2 CO2 + 2 H2O (R03220, EC 1.3.3.3). Catalysed by coproporphyrinogen III oxidase: hemF (LTEGF4_12890). Alternatively: Coproporphyrinogen III + 2 S-Adenosyl-L-methionine <=> Protoporphyrinogen IX + 2 CO2 + 2 L-Methionine + 2 5'-Deoxyadenosine (R06895, EC 1.3.98.3). Catalysed by oxygen-independent coproporphyrinogen III oxidase: hemN (LTEGF4_07650).
(9) Protoporphyrinogen IX => Protoporphyrin. Reaction R03222 or R09489 or R12605.
(10) Protoporphyrin => Heme. Protoporphyrin + Fe2+ <=> Heme + 2 H+ (R00310, EC 4.98.1.1). Catalysed by protoporphyrin/coproporphyrin ferrochelatase: hemH (LTEGF4_15320).

Further reactions:
  Uroporphyrinogen III => Precorrin 2. 2 S-Adenosyl-L-methionine + Uroporphyrinogen III <=> 2 S-Adenosyl-L-homocysteine + Precorrin 2 (R03194, EC 2.1.1.107). Catalysed by uroporphyrin-III C-methyltransferase: cobA_1 (LTEGF4_07090), cobA_2 (LTEGF4_08440).
  Adenosyl cobyrinate a,c diamide => Adenosyl cobyrinate hexaamide. Adenosyl cobyrinate a,c diamide + 4 L-Glutamine + 4 ATP + 4 H2O <=> Adenosyl cobyrinate hexaamide + 4 L-Glutamate + 4 Orthophosphate + 4 ADP (R05225, EC 6.3.5.10). Catalysed by adenosylcobyric acid synthase: cobQ (LTEGF4_07760).
  Adenosyl cobyrinate hexaamide => Adenosyl cobinamide. ATP + Adenosyl cobyrinate hexaamide + (R)-1-Aminopropan-2-ol <=> ADP + Orthophosphate + Adenosyl cobinamide (R07302, EC 6.3.1.10). Catalysed by adenosylcobinamide-phosphate synthase: cobD (LTEGF4_18190).
  Adenosyl cobyrinate hexaamide => Adenosyl cobinamide phosphate. Adenosyl cobyrinate hexaamide + D-1-Aminopropan-2-ol O-phosphate + ATP <=> Adenosyl cobinamide phosphate + ADP + Orthophosphate (R06529, EC 6.3.1.10). Catalysed by adenosylcobinamide-phosphate synthase: cobD.
  Coproporphyrin III => Fe-coproporphyrin III. Fe-coproporphyrin III + 2 H+ <=> Coproporphyrin III + Fe2+ (R11329, EC 4.99.1.9). Catalysed by protoporphyrin/coproporphyrin ferrochelatase: hemH.
  Uroporphyrinogen I => Coproporphyrinogen I. Uroporphyrinogen I <=> Coproporphyrinogen I + 4 CO2 (R04972, EC 4.1.1.37). Catalysed by uroporphyrinogen decarboxylase: hemE.
  Heme => Heme O. Heme + H2O + trans,trans-Farnesyl diphosphate <=> Heme O + Diphosphate (R07411, EC 2.5.1.141). Catalysed by heme o synthase: ctaB (LTEGF4_19110).

Modules complete in this genome:
  Heme biosynthesis, plants and bacteria, glutamate => heme (M00121)
